Reactions with no subsystem in Enterococcus faecium UAA1025
Subsystem of AGORA2 Enterococcus faecium UAA1025, a genome-scale metabolic model of Enterococcus faecium UAA1025, version 2.01. It holds 6 reactions and 6 genes.

1. ATP synthase (four protons for one ATP) (ATPS4), EC 3.6.3.14
   ADP [cytosol] + 4 H+ [extracellular space] + phosphate [cytosol] → ATP [cytosol] + H2O [cytosol] + 3 H+ [cytosol]
   Genes: unknown gene and U9Y_RS18090 and U9Y_RS18085 and unknown gene and U9Y_RS18095 and unknown gene and U9Y_RS18075 and U9Y_RS18080 and unknown gene

2. frdo (FRDO), EC 1.18.1.2
   Reduced ferredoxin + NADP+ → Oxidized ferredoxin + H+ + NADPH  (cytosol)

3. NADH dehydrogenase (menaquinone-8 & 0 protons) (NADH10), EC 1.6.5.3
   H+ + Menaquinone 8 + NADH → Menaquinol 8 + NAD+  (cytosol)
   Genes: U9Y_RS09680

4. NADH dehydrogenase (ubiquinone-8 ) (NADH5), EC 1.6.5.3
   H+ + NADH + Ubiquinone-8 → NAD+ + Ubiquinol-8  (cytosol)
   Genes: U9Y_RS09680

5. NADH dehydrogenase (demethylmenaquinone-8 & 0 protons) (NADH9), EC 1.6.5.3
   2-Demethylmenaquinone 8 + H+ + NADH → 2-Demethylmenaquinol 8 + NAD+  (cytosol)
   Genes: U9Y_RS09680

6. bio1
   0.0079397 10-Formyltetrahydrofolate + 0.0079397 2-Demethylmenaquinone 8 + 0.0079397 5-Methyltetrahydrofolate + 0.0079397 acyl carrier protein + 0.0018061 Peptidoglycan polymer (n subunits) + 0.0079397 Adenosylcobalamin + 0.0018061 Anteisoheptadecanoyllipoteichoic acid (n=24), linked, unsubstituted + 0.0018061 Anteisoheptadecanoyllipoteichoic acid (n=24), linked, N-acetyl-D-glucosamine + 0.0018061 Anteisoheptadecanoyllipoteichoic acid (n=24), linked, D-alanine substituted + 0.0018061 Anteisoheptadecanoyllipoteichoic acid (n=24), linked, glucose substituted + 0.26756 L-alanine + 0.0079397 S-Adenosyl-L-methionine + 0.1934 L-arginine + 0.14833 L-asparagine + 0.14833 L-aspartate + 41.2914 ATP + 0.0079397 calcium(2+) + 0.0079397 Chloride + 0.0085871 cardiolipin (tetraoctadecanoyl, n-C18:0) + 0.0085871 cardiolipin (14-methyl-hexadecanoyl, anteiso-C17) + 0.0085871 cardiolipin (15-methyl-hexadecanoyl, iso-C17) + 0.0079397 CoA + 0.0079397 Co2+ + 0.026124 CTP + 0.0079397 Cu2+ + 0.056954 L-cysteine + 0.016341 dATP + 0.010535 dCTP + 0.010535 dGTP + DNA replication + 0.016341 dTTP + 0.0079397 FAD + 0.0079397 Fe2+ + 0.0079397 Fe3+ + 0.261 L-glutamine + 0.261 L-glutamate + 0.40933 Glycine + 0.0018061 glycerol teichoic acid (n=45), linked, unsubstituted + 0.0018061 glycerol teichoic acid (n=45), linked, D-ala substituted + 0.0018061 glycerol teichoic acid (n=45), linked, glucose substituted + 0.0079397 Reduced glutathione + 0.042403 GTP + 41.257 H+ + 0.081948 L-histidine + 0.0018061 Isoheptadecanoyllipoteichoic acid (n=24), linked, unsubstituted + 0.0018061 Isoheptadecanoyllipoteichoic acid (n=24), linked, N-acetyl-D-glucosamine + 0.0018061 Isoheptadecanoyllipoteichoic acid (n=24), linked, D-alanine substituted + 0.0018061 Isoheptadecanoyllipoteichoic acid (n=24), linked, glucose substituted + 0.27043 L-isoleucine + 0.0079397 potassium + 0.34746 L-leucine + 0.3237 L-lysine + 0.1135 L-methionine + 0.0079397 magnesium + 0.0079397 Mn2+ + 0.0079397 Menaquinone 8 + 0.0079397 NAD+ + 0.0079397 NADP+ + 0.0085871 phosphatidylethanolamine (dioctadecanoyl, n-C18:0) + 0.0085871 Phosphatidylethanolamine (14-methyl-hexadecanoyl, anteiso-C17) + 0.0085871 Phosphatidylethanolamine (15-methyl-hexadecanoyl, iso-C17) + 0.0085871 Phosphatidylglycerol (dioctadecanoyl, n-C18:0) + 0.0085871 Phosphatidylglycerol (14-methyl-hexadecanoyl, anteiso-C17) + 0.0085871 Phosphatidylglycerol (15-methyl-hexadecanoyl, iso-C17) + 0.17619 L-phenylalanine + 0.0079397 Protoheme + 0.16103 L-proline + Protein biosynthesis + 0.0079397 Putrescine + 0.0079397 Pyridoxal 5-phosphate + 0.0079397 Ubiquinone-8 + 0.0079397 Riboflavin + RNA transcription + 0.21675 L-serine + 0.0079397 Siroheme + 0.0079397 sulfate + 0.0079397 Spermidine + 0.0018061 Stearoyllipoteichoic acid (n=24), linked, unsubstituted + 0.0018061 Stearoyllipoteichoic acid (n=24), linked, N-acetyl-D-glucosamine + 0.0018061 Stearoyllipoteichoic acid (n=24), linked, D-alanine substituted + 0.0018061 Stearoyllipoteichoic acid (n=24), linked, glucose substituted + 0.0018061 minor teichoic acid (acetylgalactosamine glucose phosphate, n=30) + 0.0079397 5,6,7,8-Tetrahydrofolate + 0.0079397 Thiamine diphosphate + 0.18684 L-threonine + 0.054496 L-tryptophan + 0.11104 L-tyrosine + 0.0018061 Undecaprenyl diphosphate + 0.028225 UTP + 0.30772 L-valine + 0.0079397 Zinc → 0.0072242 Peptidoglycan polymer (n-1 subunits) + 41.257 ADP + 0.0079397 apoprotein + Produced biomass + 0.0079397 Cobinamide + 0.0079397 5,6-Dimethylbenzimidazole + 45.354 H2O + 41.2491 phosphate + 0.1849 Diphosphate  (cytosol)

Genes: U9Y_RS18090, U9Y_RS18085, U9Y_RS18095, U9Y_RS18075, U9Y_RS18080, U9Y_RS09680